# Metabolic pathways - Roseivirga spongicola (part 4 of 7)
KEGG pathway rsr01100
Organism: Roseivirga spongicola (Prokaryotes > Bacteria > Bacteroidota > Roseivirga)
Genes are placed on KEGG's reference pathway by orthology. The organism may not use every step.

Siroheme biosynthesis, glutamyl-tRNA => siroheme (module M00846, partly present):
Step 6: Uroporphyrinogen III <=> Precorrin 2. 2 S-Adenosyl-L-methionine + Uroporphyrinogen III <=> 2 S-Adenosyl-L-homocysteine + Precorrin 2 (R03194, EC 2.1.1.107). Catalysed by uroporphyrin-III C-methyltransferase: cobA (T7867_09855).
Step 7: Precorrin 2 <=> Sirohydrochlorin. Precorrin 2 + NAD+ <=> Sirohydrochlorin + NADH + H+ (R03947, EC 1.3.1.76). Catalysed by precorrin-2 dehydrogenase: T7867_09850.
Step 8: Sirohydrochlorin <=> Siroheme. Reaction R02864. No gene is listed for this step.

NAD biosynthesis, tryptophan => quinolinate => NAD (module M00912, partly present):
Step 1: L-Tryptophan <=> L-Formylkynurenine. L-Tryptophan + Oxygen <=> L-Formylkynurenine (R00678, EC 1.13.11.11). Catalysed by tryptophan 2,3-dioxygenase: T7867_17045.
Step 2: L-Formylkynurenine <=> L-Kynurenine. Reaction R01959. No gene is listed for this step.
Step 3: L-Kynurenine <=> 3-Hydroxy-L-kynurenine. L-Kynurenine + Oxygen + NADPH + H+ <=> 3-Hydroxy-L-kynurenine + NADP+ + H2O (R01960, EC 1.14.13.9). Catalysed by kynurenine 3-monooxygenase: T7867_03165.
Step 4: 3-Hydroxy-L-kynurenine <=> 3-Hydroxyanthranilate. 3-Hydroxy-L-kynurenine + H2O <=> 3-Hydroxyanthranilate + L-Alanine (R02668, EC 3.7.1.3). Catalysed by kynureninase: kynU (T7867_03160).
Step 5: 3-Hydroxyanthranilate <=> 2-Amino-3-carboxymuconate semialdehyde. 3-Hydroxyanthranilate + Oxygen <=> 2-Amino-3-carboxymuconate semialdehyde (R02665, EC 1.13.11.6). Catalysed by 3-hydroxyanthranilate 3,4-dioxygenase: T7867_03140.
Step 6: 2-Amino-3-carboxymuconate semialdehyde <=> Quinolinate. Quinolinate + H2O <=> 2-Amino-3-carboxymuconate semialdehyde (R04293). Non-enzymatic.
Step 7: Quinolinate <=> Nicotinate D-ribonucleotide. Nicotinate D-ribonucleotide + Diphosphate + CO2 <=> Quinolinate + 5-Phospho-alpha-D-ribose 1-diphosphate (R03348, EC 2.4.2.19). Catalysed by nicotinate-nucleotide pyrophosphorylase (carboxylating): nadC (T7867_05515).
Step 8: Nicotinate D-ribonucleotide <=> Deamino-NAD+. ATP + Nicotinate D-ribonucleotide <=> Diphosphate + Deamino-NAD+ (R03005, EC 2.7.7.18). Catalysed by nicotinate-nucleotide adenylyltransferase: nadD (T7867_09985).
Step 9: Deamino-NAD+ <=> NAD+. ATP + Deamino-NAD+ + L-Glutamine + H2O <=> AMP + Diphosphate + NAD+ + L-Glutamate (R00257, EC 6.3.5.1). Catalysed by NAD+ synthase (glutamine-hydrolysing): nadE (T7867_11780).

Shikimate pathway, phosphoenolpyruvate + erythrose-4P => chorismate (module M00022, partly present):
Step 1: Phosphoenolpyruvate + D-Erythrose 4-phosphate <=> 2-Dehydro-3-deoxy-D-arabino-heptonate 7-phosphate. Phosphoenolpyruvate + D-Erythrose 4-phosphate + H2O <=> 2-Dehydro-3-deoxy-D-arabino-heptonate 7-phosphate + Orthophosphate (R01826, EC 2.5.1.54). Catalysed by 3-deoxy-7-phosphoheptulonate synthase: aroF (T7867_13610).
Step 2: 2-Dehydro-3-deoxy-D-arabino-heptonate 7-phosphate <=> 3-Dehydroquinate. 2-Dehydro-3-deoxy-D-arabino-heptonate 7-phosphate <=> 3-Dehydroquinate + Orthophosphate (R03083, EC 4.2.3.4). Catalysed by 3-dehydroquinate synthase: aroB (T7867_10390).
Step 3: 3-Dehydroquinate <=> 3-Dehydroshikimate. 3-Dehydroquinate <=> 3-Dehydroshikimate + H2O (R03084, EC 4.2.1.10). Catalysed by 3-dehydroquinate dehydratase II: aroQ (T7867_18980).
Step 4: 3-Dehydroshikimate <=> Shikimate. Reaction R02413. No gene is listed for this step.
Step 5: Shikimate <=> Shikimate 3-phosphate. ATP + Shikimate <=> ADP + Shikimate 3-phosphate (R02412, EC 2.7.1.71). Catalysed by shikimate kinase: T7867_11455.
Step 6: Shikimate 3-phosphate <=> 5-O-(1-Carboxyvinyl)-3-phosphoshikimate. Phosphoenolpyruvate + Shikimate 3-phosphate <=> Orthophosphate + 5-O-(1-Carboxyvinyl)-3-phosphoshikimate (R03460, EC 2.5.1.19). Catalysed by 3-phosphoshikimate 1-carboxyvinyltransferase: T7867_10385.
Step 7: 5-O-(1-Carboxyvinyl)-3-phosphoshikimate <=> Chorismate. 5-O-(1-Carboxyvinyl)-3-phosphoshikimate <=> Chorismate + Orthophosphate (R01714, EC 4.2.3.5). Catalysed by chorismate synthase: aroC (T7867_08035).

De novo pyrimidine biosynthesis, glutamine (+ PRPP) => UMP (module M00051, partly present):
Step 1: L-Glutamine <=> Carbamoyl phosphate. 2 ATP + L-Glutamine + HCO3- + H2O <=> 2 ADP + Orthophosphate + L-Glutamate + Carbamoyl phosphate (R00575, EC 6.3.5.5). Catalysed by carbamoyl-phosphate synthase large subunit: carB (T7867_03495); carbamoyl-phosphate synthase small subunit: carA (T7867_10320).
Step 2: Carbamoyl phosphate <=> N-Carbamoyl-L-aspartate. Carbamoyl phosphate + L-Aspartate <=> Orthophosphate + N-Carbamoyl-L-aspartate (R01397, EC 2.1.3.2). Catalysed by aspartate carbamoyltransferase catalytic subunit: T7867_05665.
Step 3: N-Carbamoyl-L-aspartate <=> (S)-Dihydroorotate. (S)-Dihydroorotate + H2O <=> N-Carbamoyl-L-aspartate (R01993, EC 3.5.2.3). Catalysed by dihydroorotase: T7867_02215, T7867_09345.
Step 4: (S)-Dihydroorotate <=> Orotate. (S)-Dihydroorotate + Quinone <=> Orotate + Hydroquinone (R01868, EC 1.3.5.2). Catalysed by dihydroorotate dehydrogenase: T7867_18950.
Step 5: Orotate + 5-Phospho-alpha-D-ribose 1-diphosphate <=> Orotidine 5'-phosphate. Orotidine 5'-phosphate + Diphosphate <=> Orotate + 5-Phospho-alpha-D-ribose 1-diphosphate (R01870, EC 2.4.2.10). Catalysed by orotate phosphoribosyltransferase: pyrE (T7867_01390).
Step 6: Orotidine 5'-phosphate <=> UMP. Orotidine 5'-phosphate <=> UMP + CO2 (R00965, EC 4.1.1.23). Catalysed by orotidine-5'-phosphate decarboxylase: pyrF (T7867_18935).

Tryptophan metabolism, tryptophan => kynurenine => 2-aminomuconate (module M00038, partly present):
Step 1: L-Tryptophan <=> L-Formylkynurenine. Reaction R00678 (T7867_17045), as in step 1 of module M00912.
Step 2: L-Formylkynurenine <=> L-Kynurenine. Reaction R01959. No gene is listed for this step.
Step 3: L-Kynurenine <=> 3-Hydroxy-L-kynurenine. Reaction R01960 (T7867_03165), as in step 3 of module M00912.
Step 4: 3-Hydroxy-L-kynurenine <=> 3-Hydroxyanthranilate. Reaction R02668 (kynU), as in step 4 of module M00912.
Step 5: 3-Hydroxyanthranilate <=> 2-Amino-3-carboxymuconate semialdehyde. Reaction R02665 (T7867_03140), as in step 5 of module M00912.
Step 6: 2-Amino-3-carboxymuconate semialdehyde <=> 2-Aminomuconate semialdehyde. 2-Amino-3-carboxymuconate semialdehyde <=> 2-Aminomuconate semialdehyde + CO2 (R04323, EC 4.1.1.45). Catalysed by aminocarboxymuconate-semialdehyde decarboxylase: T7867_03150.
Step 7: 2-Aminomuconate semialdehyde <=> 2-Aminomuconate. 2-Aminomuconate semialdehyde + NAD+ + H2O <=> 2-Aminomuconate + H+ + NADH (R03889, EC 1.2.1.32). Catalysed by aminomuconate-semialdehyde/2-hydroxymuconate-6-semialdehyde dehydrogenase: T7867_03130.

Pimeloyl-ACP biosynthesis, BioC-BioH pathway, malonyl-ACP => pimeloyl-ACP (module M00572, partly present):
Step 1: Malonyl-[acyl-carrier protein] <=> Malonyl-[acp] methyl ester. Reaction R09543. No gene is listed for this step.
Step 2: Malonyl-[acp] methyl ester <=> 3-Ketoglutaryl-[acp] methyl ester. Malonyl-[acp] methyl ester + Malonyl-[acyl-carrier protein] <=> 3-Ketoglutaryl-[acp] methyl ester + CO2 + Acyl-carrier protein (R10115, EC 2.3.1.179). Catalysed by 3-oxoacyl-[acyl-carrier-protein] synthase II: fabF.
Step 3: 3-Ketoglutaryl-[acp] methyl ester <=> 3-Hydroxyglutaryl-[acp] methyl ester. 3-Ketoglutaryl-[acp] methyl ester + NADPH + H+ <=> 3-Hydroxyglutaryl-[acp] methyl ester + NADP+ (R10116, EC 1.1.1.100). Catalysed by 3-oxoacyl-[acyl-carrier protein] reductase: T7867_03135, T7867_06295, fabG.
Step 4: 3-Hydroxyglutaryl-[acp] methyl ester <=> Enoylglutaryl-[acp] methyl ester. Reaction R10117. No gene is listed for this step.
Step 5: Enoylglutaryl-[acp] methyl ester <=> Glutaryl-[acp] methyl ester. Enoylglutaryl-[acp] methyl ester + NADPH + H+ <=> Glutaryl-[acp] methyl ester + NADP+ (R10118, EC 1.3.1.10). Catalysed by enoyl-[acyl-carrier protein] reductase I: T7867_16820.
Step 6: Glutaryl-[acp] methyl ester <=> 3-Ketopimeloyl-[acp] methyl ester. Glutaryl-[acp] methyl ester + Malonyl-[acyl-carrier protein] <=> 3-Ketopimeloyl-[acp] methyl ester + CO2 + Acyl-carrier protein (R10119, EC 2.3.1.179). Catalysed by 3-oxoacyl-[acyl-carrier-protein] synthase II: fabF.
Step 7: 3-Ketopimeloyl-[acp] methyl ester <=> 3-Hydroxypimeloyl-[acp] methyl ester. 3-Ketopimeloyl-[acp] methyl ester + NADPH + H+ <=> 3-Hydroxypimeloyl-[acp] methyl ester + NADP+ (R10120, EC 1.1.1.100). Catalysed by 3-oxoacyl-[acyl-carrier protein] reductase: T7867_03135, T7867_06295, fabG.
Step 8: 3-Hydroxypimeloyl-[acp] methyl ester <=> Enoylpimeloyl-[acp] methyl ester. Reaction R10121. No gene is listed for this step.
Step 9: Enoylpimeloyl-[acp] methyl ester <=> Pimeloyl-[acyl-carrier protein] methyl ester. Enoylpimeloyl-[acp] methyl ester + NADPH + H+ <=> Pimeloyl-[acyl-carrier protein] methyl ester + NADP+ (R10122, EC 1.3.1.10). Catalysed by enoyl-[acyl-carrier protein] reductase I: T7867_16820.
Step 10: Pimeloyl-[acyl-carrier protein] methyl ester <=> Pimeloyl-[acyl-carrier protein]. Reaction R09725. No gene is listed for this step.

Arginine biosynthesis, glutamate => acetylcitrulline => arginine (module M00845, partly present):
Step 1: L-Glutamate <=> N-Acetyl-L-glutamate. Reaction R00259. No gene is listed for this step.
Step 2: N-Acetyl-L-glutamate <=> N-Acetyl-L-glutamate 5-phosphate. ATP + N-Acetyl-L-glutamate <=> ADP + N-Acetyl-L-glutamate 5-phosphate (R02649, EC 2.7.2.8). Catalysed by acetylglutamate kinase: argB (T7867_05575).
Step 3: N-Acetyl-L-glutamate 5-phosphate <=> N-Acetyl-L-glutamate 5-semialdehyde. N-Acetyl-L-glutamate 5-semialdehyde + Orthophosphate + NADP+ <=> N-Acetyl-L-glutamate 5-phosphate + NADPH + H+ (R03443, EC 1.2.1.38). Catalysed by N-acetyl-gamma-glutamyl-phosphate reductase: argC (T7867_05560).
Step 4: N-Acetyl-L-glutamate 5-semialdehyde <=> N-Acetylornithine. N-Acetylornithine + 2-Oxoglutarate <=> N-Acetyl-L-glutamate 5-semialdehyde + L-Glutamate (R02283, EC 2.6.1.11). Catalysed by acetylornithine/N-succinyldiaminopimelate aminotransferase: T7867_05565, T7867_17910.
Step 5: N-Acetylornithine + Carbamoyl phosphate <=> N-Acetyl-L-citrulline. Reaction R07245. No gene is listed for this step.
Step 6: N-Acetyl-L-citrulline <=> L-Citrulline. N-Acetyl-L-citrulline + H2O <=> Acetate + L-Citrulline (R09107, EC 3.5.1.16). Catalysed by acetylornithine deacetylase: T7867_05580, argE (T7867_15255).
Step 7: L-Citrulline + L-Aspartate <=> N-(L-Arginino)succinate. ATP + L-Citrulline + L-Aspartate <=> AMP + Diphosphate + N-(L-Arginino)succinate (R01954, EC 6.3.4.5). Catalysed by argininosuccinate synthase: argG (T7867_05555).
Step 8: N-(L-Arginino)succinate <=> L-Arginine + Fumarate. N-(L-Arginino)succinate <=> Fumarate + L-Arginine (R01086, EC 4.3.2.1). Catalysed by argininosuccinate lyase: argH (T7867_05585).

PreQ1 biosynthesis, GTP => 7-Aminomethyl-7-deazaguanine (module M00988, partly present):
Step 1: GTP <=> Formamidopyrimidine nucleoside triphosphate. Reaction R00428 (folE), as in step 1 of module M00126.
Step 2: Formamidopyrimidine nucleoside triphosphate <=> 2,5-Diaminopyrimidine nucleoside triphosphate. Reaction R05046 (folE), as in step 2 of module M00126.
Step 3: 2,5-Diaminopyrimidine nucleoside triphosphate <=> 2,5-Diamino-6-(5'-triphosphoryl-3',4'-trihydroxy-2'-oxopentyl)-amino-4-oxopyrimidine. Reaction R05048 (folE), as in step 3 of module M00126.
Step 4: 2,5-Diamino-6-(5'-triphosphoryl-3',4'-trihydroxy-2'-oxopentyl)-amino-4-oxopyrimidine <=> 7,8-Dihydroneopterin 3'-triphosphate. Reaction R04639 (folE), as in step 4 of module M00126.
Step 5: 7,8-Dihydroneopterin 3'-triphosphate <=> 6-Carboxy-5,6,7,8-tetrahydropterin. 7,8-Dihydroneopterin 3'-triphosphate + H2O <=> 6-Carboxy-5,6,7,8-tetrahydropterin + Acetaldehyde + Triphosphate (R09959, EC 4.1.2.50). Catalysed by 6-pyruvoyltetrahydropterin/6-carboxytetrahydropterin synthase: T7867_09270, T7867_13330.
Step 6: 6-Carboxy-5,6,7,8-tetrahydropterin <=> 7-Carboxy-7-carbaguanine. 6-Carboxy-5,6,7,8-tetrahydropterin <=> 7-Carboxy-7-carbaguanine + Ammonia (R10002, EC 4.3.99.3). Catalysed by 7-carboxy-7-deazaguanine synthase: T7867_09200.
Step 7: 7-Carboxy-7-carbaguanine <=> 7-Cyano-7-carbaguanine. Reaction R09978. No gene is listed for this step.
Step 8: 7-Cyano-7-carbaguanine <=> 7-Aminomethyl-7-carbaguanine. Reaction R07605. No gene is listed for this step.

Tyrosine degradation, tyrosine => homogentisate (module M00044, partly present):
Step 1: L-Tyrosine <=> 3-(4-Hydroxyphenyl)pyruvate. L-Tyrosine + 2-Oxoglutarate <=> 3-(4-Hydroxyphenyl)pyruvate + L-Glutamate (R00734, EC 2.6.1.1, 2.6.1.9). Catalysed by aspartate aminotransferase: T7867_05150; histidinol-phosphate aminotransferase: hisC, T7867_18060.
Step 2: 3-(4-Hydroxyphenyl)pyruvate <=> Homogentisate. 3-(4-Hydroxyphenyl)pyruvate + Oxygen <=> Homogentisate + CO2 (R02521, EC 1.13.11.27). Catalysed by 4-hydroxyphenylpyruvate dioxygenase: hppD (T7867_01620).
Step 3: Homogentisate <=> 4-Maleylacetoacetate. Homogentisate + Oxygen <=> 4-Maleylacetoacetate (R02519, EC 1.13.11.5). Catalysed by homogentisate 1,2-dioxygenase: T7867_01625.
Step 4: 4-Maleylacetoacetate <=> 4-Fumarylacetoacetate. Reaction R03181. No gene is listed for this step.
Step 5: 4-Fumarylacetoacetate <=> Acetoacetate + Fumarate. Acetoacetate + Fumarate <=> 4-Fumarylacetoacetate + H2O (R01364, EC 3.7.1.2). Catalysed by fumarylacetoacetase: fahA (T7867_01615).

Pantothenate biosynthesis, valine/L-aspartate => pantothenate (module M00119, partly present):
Step 1: L-Valine <=> 3-Methyl-2-oxobutanoic acid. Reaction R01214 (T7867_01450, T7867_08455, T7867_12760), as in step 5 of module M00019.
Step 2: 3-Methyl-2-oxobutanoic acid <=> 2-Dehydropantoate. 5,10-Methylenetetrahydrofolate + 3-Methyl-2-oxobutanoic acid + H2O <=> Tetrahydrofolate + 2-Dehydropantoate (R01226, EC 2.1.2.11). Catalysed by 3-methyl-2-oxobutanoate hydroxymethyltransferase: panB (T7867_08335).
Step 3: 2-Dehydropantoate <=> (R)-Pantoate. Reaction R02472. No gene is listed for this step.
Step 4: New starting compound: L-Aspartate <=> beta-Alanine. L-Aspartate <=> beta-Alanine + CO2 (R00489, EC 4.1.1.11). Catalysed by aspartate 1-decarboxylase: panD (T7867_03340).
Step 5: (R)-Pantoate + beta-Alanine <=> Pantothenate. ATP + (R)-Pantoate + beta-Alanine <=> AMP + Diphosphate + Pantothenate (R02473, EC 6.3.2.1). Catalysed by pantoate--beta-alanine ligase: panC (T7867_03335).

Pyrimidine deoxyribonucleotide biosynthesis, UDP => dTTP (module M00938, partly present):
Step 1: UDP <=> dUDP. Reaction R02018 (T7867_04580, T7867_04585), as in step 7 of module M00053.
Step 2: dUDP <=> dUTP. Reaction R02331 (T7867_03090), as in step 8 of module M00053.
Step 3: dUTP <=> dUMP. Reaction R02100. No gene is listed for this step.
Step 4: dUMP <=> dTMP. dUMP + 5,10-Methylenetetrahydrofolate <=> Dihydrofolate + dTMP (R02101, EC 2.1.1.45). Catalysed by thymidylate synthase: T7867_12755.
Step 5: dTMP <=> dTDP. Reaction R02094. No gene is listed for this step.
Step 6: dTDP <=> dTTP. ATP + dTDP <=> ADP + dTTP (R02093, EC 2.7.4.6). Catalysed by nucleoside-diphosphate kinase: T7867_03090.

UDP-MurNAc biosynthesis, Fru-6P => UDP-MurNAc (module M00995, partly present):
Step 1: D-Fructose 6-phosphate <=> D-Glucosamine 6-phosphate. L-Glutamine + D-Fructose 6-phosphate <=> L-Glutamate + D-Glucosamine 6-phosphate (R00768, EC 2.6.1.16). Catalysed by glutamine---fructose-6-phosphate transaminase (isomerizing): glmS (T7867_03320).
Step 2: D-Glucosamine 6-phosphate <=> alpha-D-Glucosamine 1-phosphate. Reaction R02060. No gene is listed for this step.
Step 3: alpha-D-Glucosamine 1-phosphate <=> N-Acetyl-alpha-D-glucosamine 1-phosphate. Reaction R05332. No gene is listed for this step.
Step 4: N-Acetyl-alpha-D-glucosamine 1-phosphate <=> UDP-N-acetyl-alpha-D-glucosamine. Reaction R00416. No gene is listed for this step.
Step 5: UDP-N-acetyl-alpha-D-glucosamine <=> UDP-N-acetyl-3-(1-carboxyvinyl)-D-glucosamine. Phosphoenolpyruvate + UDP-N-acetyl-alpha-D-glucosamine <=> UDP-N-acetyl-3-(1-carboxyvinyl)-D-glucosamine + Orthophosphate (R00660, EC 2.5.1.7). Catalysed by UDP-N-acetylglucosamine 1-carboxyvinyltransferase: murA (T7867_09920).
Step 6: UDP-N-acetyl-3-(1-carboxyvinyl)-D-glucosamine <=> UDP-N-acetylmuramate. UDP-N-acetylmuramate + NAD+ <=> UDP-N-acetyl-3-(1-carboxyvinyl)-D-glucosamine + NADH + H+ (R03191, EC 1.3.1.98). Catalysed by UDP-N-acetylmuramate dehydrogenase: murB (T7867_14275). Alternatively: UDP-N-acetylmuramate + NADP+ <=> UDP-N-acetyl-3-(1-carboxyvinyl)-D-glucosamine + NADPH + H+ (R03192, EC 1.3.1.98). Catalysed by UDP-N-acetylmuramate dehydrogenase: murB.

Phenylalanine biosynthesis, chorismate => phenylpyruvate => phenylalanine (module M00024, partly present):
Step 1: Chorismate <=> Prephenate (R01715, EC 5.4.99.5). Catalysed by chorismate mutase: T7867_10395, T7867_10405.
Step 2: Prephenate <=> Phenylpyruvate. Prephenate <=> Phenylpyruvate + H2O + CO2 (R01373, EC 4.2.1.51). Catalysed by prephenate dehydratase: T7867_10400.
Step 3: Phenylpyruvate <=> L-Phenylalanine. L-Phenylalanine + 2-Oxoglutarate <=> Phenylpyruvate + L-Glutamate (R00694, EC 2.6.1.1, 2.6.1.9). Catalysed by aspartate aminotransferase: T7867_05150; histidinol-phosphate aminotransferase: hisC, T7867_18060.

Coenzyme M biosynthesis (module M00358, partly present):
Step 1: Phosphoenolpyruvate <=> (2R)-O-Phospho-3-sulfolactate. (2R)-O-Phospho-3-sulfolactate <=> Sulfite + Phosphoenolpyruvate (R07476, EC 4.4.1.19). Catalysed by phosphosulfolactate synthase: T7867_07655.
Step 2: (2R)-O-Phospho-3-sulfolactate <=> (2R)-3-Sulfolactate. (2R)-O-Phospho-3-sulfolactate + H2O <=> (2R)-3-Sulfolactate + Orthophosphate (R05789, EC 3.1.3.71). Catalysed by 2-phosphosulfolactate phosphatase: T7867_01510.
Step 3: (2R)-3-Sulfolactate <=> 3-Sulfopyruvate. (2R)-3-Sulfolactate + NAD+ <=> 3-Sulfopyruvate + NADH + H+ (R07136, EC 1.1.1.337, 1.1.1.37). Catalysed by malate dehydrogenase: mdh; L-2-hydroxycarboxylate dehydrogenase (NAD+): T7867_10340.
Step 4: 3-Sulfopyruvate <=> Sulfoacetaldehyde. Reaction R05774. No gene is listed for this step.
Step 5: Sulfoacetaldehyde <=> Coenzyme M. Reaction R09153. No gene is listed for this step.

C10-C20 isoprenoid biosynthesis, bacteria (module M00364, partly present):
Step 1: Dimethylallyl diphosphate + Isopentenyl diphosphate <=> Geranyl diphosphate. Dimethylallyl diphosphate + Isopentenyl diphosphate <=> Diphosphate + Geranyl diphosphate (R01658, EC 2.5.1.1). Catalysed by geranylgeranyl diphosphate synthase, type II: T7867_04615.
Step 2: Geranyl diphosphate + Isopentenyl diphosphate <=> trans,trans-Farnesyl diphosphate. Geranyl diphosphate + Isopentenyl diphosphate <=> Diphosphate + trans,trans-Farnesyl diphosphate (R02003, EC 2.5.1.10). Catalysed by geranylgeranyl diphosphate synthase, type II: T7867_04615.
Step 3: trans,trans-Farnesyl diphosphate + Isopentenyl diphosphate <=> Geranylgeranyl diphosphate. trans,trans-Farnesyl diphosphate + Isopentenyl diphosphate <=> Diphosphate + Geranylgeranyl diphosphate (R02061, EC 2.5.1.29). Catalysed by geranylgeranyl diphosphate synthase, type II: T7867_04615.

Polyamine biosynthesis, arginine => agmatine => putrescine => spermidine (module M00133, partly present):
Step 1: L-Arginine <=> Agmatine. L-Arginine <=> Agmatine + CO2 (R00566, EC 4.1.1.19). Catalysed by arginine decarboxylase: T7867_00525.
Step 2: Agmatine <=> Putrescine. Agmatine + H2O <=> Putrescine + Urea (R01157, EC 3.5.3.11). Catalysed by agmatinase: speB (T7867_12050), T7867_16010.
Step 3: New starting compound: S-Adenosyl-L-methionine <=> S-Adenosylmethioninamine. Reaction R00178. No gene is listed for this step.
Step 4: S-Adenosylmethioninamine + Putrescine <=> Spermidine. S-Adenosylmethioninamine + Putrescine <=> 5'-Methylthioadenosine + Spermidine (R01920, EC 2.5.1.16). Catalysed by spermidine synthase: speE (T7867_16015).

Propanoyl-CoA metabolism, propanoyl-CoA => succinyl-CoA (module M00741, partly present):
Step 1: Propanoyl-CoA <=> (S)-Methylmalonyl-CoA. ATP + Propanoyl-CoA + HCO3- <=> ADP + Orthophosphate + (S)-Methylmalonyl-CoA (R01859, EC 6.4.1.3). Catalysed by propionyl-CoA carboxylase beta subunit: T7867_10350.
Step 2: (S)-Methylmalonyl-CoA <=> (R)-Methylmalonyl-CoA. (R)-Methylmalonyl-CoA <=> (S)-Methylmalonyl-CoA (R02765, EC 5.1.99.1). Catalysed by methylmalonyl-CoA/ethylmalonyl-CoA epimerase: mce (T7867_08440).
Step 3: (R)-Methylmalonyl-CoA <=> Succinyl-CoA (R00833, EC 5.4.99.2). Catalysed by methylmalonyl-CoA mutase: scpA (T7867_08130), T7867_08135.

Assimilatory sulfate reduction, sulfate => H2S (module M00176, partly present):
Step 1: Sulfate <=> Adenylyl sulfate. ATP + Sulfate <=> Diphosphate + Adenylyl sulfate (R00529, EC 2.7.7.4). Catalysed by sulfate adenylyltransferase subunit 1: T7867_07335; sulfate adenylyltransferase subunit 2: cysD (T7867_07330).
Step 2: Adenylyl sulfate <=> 3'-Phosphoadenylyl sulfate. ATP + Adenylyl sulfate <=> ADP + 3'-Phosphoadenylyl sulfate (R00509, EC 2.7.1.25). Catalysed by adenylylsulfate kinase: cysC (T7867_07325).
Step 3: 3'-Phosphoadenylyl sulfate <=> Sulfite. Thioredoxin + 3'-Phosphoadenylyl sulfate <=> Thioredoxin disulfide + Sulfite + Adenosine 3',5'-bisphosphate (R02021, EC 1.8.4.8). Catalysed by phosphoadenosine phosphosulfate reductase: T7867_09900.
Step 4: Sulfite <=> Hydrogen sulfide. Reaction R00858 or R00859. No gene is listed for this step.

Isoleucine biosynthesis, pyruvate => 2-oxobutanoate (module M00535, partly present):
Step 1: Pyruvate <=> (R)-2-Methylmalate. Reaction R07399. No gene is listed for this step.
Step 2: (R)-2-Methylmalate <=> 2-Methylmaleate. (R)-2-Methylmalate <=> 2-Methylmaleate + H2O (R03896, EC 4.2.1.35). Catalysed by 3-isopropylmalate/(R)-2-methylmalate dehydratase large subunit: leuC; 3-isopropylmalate/(R)-2-methylmalate dehydratase small subunit: leuD.
Step 3: 2-Methylmaleate <=> D-erythro-3-Methylmalate. 2-Methylmaleate + H2O <=> D-erythro-3-Methylmalate (R03898, EC 4.2.1.35). Catalysed by 3-isopropylmalate/(R)-2-methylmalate dehydratase large subunit: leuC; 3-isopropylmalate/(R)-2-methylmalate dehydratase small subunit: leuD.
Step 4: D-erythro-3-Methylmalate <=> 2-Oxobutanoate. 2-Oxobutanoate + CO2 + NADH + H+ <=> D-erythro-3-Methylmalate + NAD+ (R00994, EC 1.1.1.85). Catalysed by 3-isopropylmalate dehydrogenase: leuB.

Hydroxyproline degradation, trans-4-hydroxy-L-proline => 2-oxoglutarate (module M00948, partly present):
Step 1: Hydroxyproline <=> cis-4-Hydroxy-D-proline (R03296, EC 5.1.1.8). Catalysed by 4-hydroxyproline epimerase: T7867_03185.
Step 2: cis-4-Hydroxy-D-proline <=> 1-Pyrroline-4-hydroxy-2-carboxylate. Reaction R11428. No gene is listed for this step.
Step 3: 1-Pyrroline-4-hydroxy-2-carboxylate <=> 2,5-Dioxopentanoate. 1-Pyrroline-4-hydroxy-2-carboxylate + H2O <=> 2,5-Dioxopentanoate + Ammonia (R02280, EC 3.5.4.22). Catalysed by 1-pyrroline-4-hydroxy-2-carboxylate deaminase: T7867_03175.
Step 4: 2,5-Dioxopentanoate <=> 2-Oxoglutarate. 2,5-Dioxopentanoate + NADP+ + H2O <=> 2-Oxoglutarate + NADPH + H+ (R00264, EC 1.2.1.26, 1.2.1.3). Catalysed by aldehyde dehydrogenase (NAD+): T7867_18870; 2,5-dioxopentanoate dehydrogenase: T7867_03180.

Guanine ribonucleotide degradation, GMP => Urate (module M00959, partly present):
Step 1: GMP <=> Guanosine. GMP + H2O <=> Guanosine + Orthophosphate (R01227, EC 3.1.3.5). Catalysed by 5'-nucleotidase: T7867_03550; 5'/3'-nucleotidase: surE (T7867_12285).
Step 2: Guanosine <=> Guanine. Guanosine + Orthophosphate <=> Guanine + alpha-D-Ribose 1-phosphate (R02147, EC 2.4.2.1). Catalysed by purine-nucleoside phosphorylase: T7867_09715.
Step 3: Guanine <=> Xanthine. Reaction R01676. No gene is listed for this step.
Step 4: Xanthine <=> Urate. Xanthine + NAD+ + H2O <=> Urate + NADH + H+ (R02103, EC 1.17.1.4). Catalysed by xanthine dehydrogenase large subunit: T7867_16110.

Thiamine biosynthesis, archaea, AIR (+ NAD+) => TMP/TPP (module M00896, partly present):
Step 1: Glycine + NAD+ <=> ADP-5-ethyl-4-methylthiazole-2-carboxylate. Reaction R12026. No gene is listed for this step.
Step 2: ADP-5-ethyl-4-methylthiazole-2-carboxylate <=> 2-(2-Carboxy-4-methylthiazol-5-yl)ethyl phosphate. Reaction R10711. No gene is listed for this step.
Step 3: New starting compound: Aminoimidazole ribotide <=> 4-Amino-2-methyl-5-(phosphooxymethyl)pyrimidine. Reaction R03472. No gene is listed for this step.
Step 4: 4-Amino-2-methyl-5-(phosphooxymethyl)pyrimidine <=> 4-Amino-5-hydroxymethyl-2-methylpyrimidine diphosphate. Reaction R04509 (thiD), as in step 3 of module M00899.
Step 5: 4-Amino-5-hydroxymethyl-2-methylpyrimidine diphosphate + 2-(2-Carboxy-4-methylthiazol-5-yl)ethyl phosphate <=> Thiamin monophosphate. 4-Amino-5-hydroxymethyl-2-methylpyrimidine diphosphate + 2-(2-Carboxy-4-methylthiazol-5-yl)ethyl phosphate <=> Thiamin monophosphate + Diphosphate + CO2 (R10712, EC 2.5.1.3). Catalysed by thiamine-phosphate pyrophosphorylase: thiE.
Step 6: Thiamin monophosphate <=> Thiamin diphosphate. ATP + Thiamin monophosphate <=> ADP + Thiamin diphosphate (R00617, EC 2.7.4.16). Catalysed by thiamine-monophosphate kinase: thiL (T7867_08445).

Serine biosynthesis, glycerate-3P => serine (module M00020, partly present):
Step 1: 3-Phospho-D-glycerate <=> 3-Phosphonooxypyruvate. 3-Phospho-D-glycerate + NAD+ <=> 3-Phosphonooxypyruvate + NADH + H+ (R01513, EC 1.1.1.95). Catalysed by D-3-phosphoglycerate dehydrogenase / 2-oxoglutarate reductase: serA (T7867_12905), T7867_19440.
Step 2: 3-Phosphonooxypyruvate <=> O-Phospho-L-serine. O-Phospho-L-serine + 2-Oxoglutarate <=> 3-Phosphonooxypyruvate + L-Glutamate (R04173, EC 2.6.1.52). Catalysed by phosphoserine aminotransferase: T7867_12875.
Step 3: O-Phospho-L-serine <=> L-Serine. Reaction R00582. No gene is listed for this step.

Galactose degradation, Leloir pathway, galactose => alpha-D-glucose-1P (module M00632, partly present):
Step 1: D-Galactose <=> alpha-D-Galactose (R10619, EC 5.1.3.3). Catalysed by aldose 1-epimerase: T7867_03555.
Step 2: alpha-D-Galactose <=> alpha-D-Galactose 1-phosphate. Reaction R01092. No gene is listed for this step.
Step 3: alpha-D-Galactose 1-phosphate + UDP-glucose <=> UDP-alpha-D-galactose + D-Glucose 1-phosphate. Reaction R00955. No gene is listed for this step.
Step 4: UDP-alpha-D-galactose <=> UDP-glucose. UDP-glucose <=> UDP-alpha-D-galactose (R00291, EC 5.1.3.2). Catalysed by UDP-glucose 4-epimerase: T7867_07465, galE (T7867_07540).

Glycogen degradation, glycogen => glucose-6P (module M00855, partly present):
Step 1: Starch <=> D-Glucose 1-phosphate. Starch + Orthophosphate <=> Amylose + D-Glucose 1-phosphate (R02111, EC 2.4.1.1). Catalysed by glycogen phosphorylase: glgP (T7867_10540); pullulanase: pulA (T7867_13095).
Step 2: D-Glucose 1-phosphate <=> D-Glucose 6-phosphate (R08639, EC 5.4.2.2). Catalysed by phosphoglucomutase: T7867_14285.

GDP-DDmanHep biosynthesis, sedoheptulose-7P => GDP-DDmanHep (module M01028, partly present):
Step 1: Sedoheptulose 7-phosphate <=> D-glycero-alpha-D-manno-Heptose 7-phosphate (R09769, EC 5.3.1.28). Catalysed by D-sedoheptulose 7-phosphate isomerase: lpcA.
Step 2: D-glycero-alpha-D-manno-Heptose 7-phosphate <=> D-glycero-alpha-D-manno-Heptose 1,7-bisphosphate. Reaction R09770. No gene is listed for this step.
Step 3: D-glycero-alpha-D-manno-Heptose 1,7-bisphosphate <=> D-glycero-alpha-D-manno-Heptose 1-phosphate. D-glycero-alpha-D-manno-Heptose 1,7-bisphosphate + H2O <=> D-glycero-alpha-D-manno-Heptose 1-phosphate + Orthophosphate (R09771, EC 3.1.3.83). Catalysed by D-glycero-D-manno-heptose 1,7-bisphosphate phosphatase: T7867_00760.
Step 4: D-glycero-alpha-D-manno-Heptose 1-phosphate <=> GDP-D-glycero-alpha-D-manno-heptose. Reaction R09772. No gene is listed for this step.

UDP-GalNAcA biosynthesis, UDP-GlcNAc => UDP-GalNAcA (module M01036, partly present):
Step 1: UDP-N-acetyl-alpha-D-glucosamine <=> UDP-N-acetyl-2-amino-2-deoxy-D-glucuronate. UDP-N-acetyl-alpha-D-glucosamine + 2 NAD+ + H2O <=> UDP-N-acetyl-2-amino-2-deoxy-D-glucuronate + 2 NADH + 2 H+ (R00421, EC 1.1.1.136). Catalysed by UDP-N-acetyl-D-glucosamine/UDP-N-acetyl-D-galactosamine dehydrogenase: T7867_07345.
Step 2: UDP-N-acetyl-2-amino-2-deoxy-D-glucuronate <=> UDP-N-acetyl-D-galactosaminuronic acid. Reaction R08706. No gene is listed for this step.
Step 3: From the substrate of step 1: UDP-N-acetyl-alpha-D-glucosamine <=> UDP-N-acetyl-D-galactosamine. Reaction R00418. No gene is listed for this step.
Step 4: UDP-N-acetyl-D-galactosamine <=> UDP-N-acetyl-D-galactosaminuronic acid. UDP-N-acetyl-D-galactosamine + 2 NAD+ + H2O <=> UDP-N-acetyl-D-galactosaminuronic acid + 2 NADH + 2 H+ (R06894, EC 1.1.1.-). Catalysed by UDP-N-acetyl-D-glucosamine/UDP-N-acetyl-D-galactosamine dehydrogenase: T7867_07345.

Lutein biosynthesis, plants, lycopene => lutein (module M01040, partly present):
Step 1: Lycopene <=> delta-Carotene. Reaction R06963. No gene is listed for this step.
Step 2: delta-Carotene <=> alpha-Carotene (R06962, EC 5.5.1.19). Catalysed by lycopene beta-cyclase: T7867_16885.
Step 3: alpha-Carotene <=> Zeinoxanthin. alpha-Carotene + 2 Reduced ferredoxin + H+ + Oxygen <=> Zeinoxanthin + 2 Oxidized ferredoxin + H2O (R07530, EC 1.14.15.24). Catalysed by beta-carotene 3-hydroxylase: T7867_04130.
Step 4: Zeinoxanthin <=> Lutein. Reaction R07531. No gene is listed for this step.

CMP-Leg5Ac7Ac biosynthesis, UDP-BacNAc4NAc => CMP-Leg5Ac7Ac (module M01011, partly present):
Step 1: UDP-N,N'-diacetylbacillosamine <=> 2,4-Diacetamido-2,4,6-trideoxy-D-mannopyranose. Reaction R10187. No gene is listed for this step.
Step 2: 2,4-Diacetamido-2,4,6-trideoxy-D-mannopyranose <=> N,N'-Diacetyllegionaminate. 2,4-Diacetamido-2,4,6-trideoxy-D-mannopyranose + Phosphoenolpyruvate + H2O <=> N,N'-Diacetyllegionaminate + Orthophosphate (R10304, EC 2.5.1.101). Catalysed by N,N'-diacetyllegionaminate synthase: T7867_07380.
Step 3: N,N'-Diacetyllegionaminate <=> CMP-N,N'-diacetyllegionaminate. CTP + N,N'-Diacetyllegionaminate <=> CMP-N,N'-diacetyllegionaminate + Diphosphate (R10182, EC 2.7.7.82). Catalysed by CMP-N,N'-diacetyllegionaminic acid synthase: T7867_07400.

Further reactions:
* 3-Oxopropanoate <=> 3-Hydroxypropanoate. 3-Hydroxypropanoate + NADP+ <=> 3-Oxopropanoate + NADPH + H+ (R09289, EC 1.1.1.-). Catalysed by 3-hydroxy acid dehydrogenase / malonic semialdehyde reductase: T7867_00590.
* 3-Hydroxypropionyl-CoA <=> Propenoyl-CoA. 3-Hydroxypropionyl-CoA <=> Propenoyl-CoA + H2O (R03045, EC 4.2.1.17). Catalysed by enoyl-CoA hydratase: T7867_11615.
* Catechol <=> 2-Hydroxymuconate semialdehyde. Catechol + Oxygen <=> 2-Hydroxymuconate semialdehyde (R00816, EC 1.13.11.2). Catalysed by catechol 2,3-dioxygenase: T7867_19010.
* 2-Hydroxymuconate semialdehyde <=> 2-Hydroxymuconate. 2-Hydroxymuconate semialdehyde + NAD+ + H2O <=> 2-Hydroxymuconate + NADH + H+ (R02762, EC 1.2.1.85). Catalysed by aminomuconate-semialdehyde/2-hydroxymuconate-6-semialdehyde dehydrogenase: T7867_03130.
